Thiamine metabolism in Staphylococcus epidermidis (strain ATCC 12228)
Subsystem of Path2Models BMID000000141692, a genome-scale metabolic model of Staphylococcus epidermidis (strain ATCC 12228). It holds 11 reactions and 14 genes.
The model assigns no subsystems; reactions are grouped by the KEGG pathway of their KEGG reaction, so a group may be only a fragment of its pathway. Arrows are two-way because the pipeline did not curate directions.

- H2O + Thiamine <=> H(+) + 4-amino-5-hydroxymethyl-2-methylpyrimidine + 5-(2-hydroxyethyl)-4-methylthiazole in the intracellular. Thiamin hydrolase (EC 3.5.99.2), encoded by SE1693. KEGG R02133.
- H(+) + ADP + 4-amino-2-methyl-5-phosphonatomethylpyrimidine(2-) <=> ATP + 4-amino-5-hydroxymethyl-2-methylpyrimidine in the intracellular. ATP:4-amino-5-hydroxymethyl-2-methylpyrimidine 5-phosphotransferase (EC 2.7.1.49), encoded by SE1692 or MetaCyc_GCDG_1742_MONOMER. KEGG R03471.
- H(+) + ADP + 4-methyl-5-(2-phosphonatooxyethyl)thiazole(2-) <=> ATP + 5-(2-hydroxyethyl)-4-methylthiazole in the intracellular. ATP:4-methyl-5-(2-hydroxyethyl)-thiazole 2-phosphotransferase (EC 2.7.1.50), encoded by SE1691 or MetaCyc_GCDG_1741_MONOMER. KEGG R04448.
- 2-iminoacetate <=> glycine in the intracellular. glycine oxidase (EC 1.4.3.19), encoded by SE2058. KEGG R07463.
- L-cysteine zwitterion + [Enzyme]-cysteine <=> L-alanine zwitterion + [Enzyme]-S-sulfanylcysteine in the intracellular. L-cysteine:[ThiI] sulfurtransferase (EC 2.8.1.7), encoded by SE0608 or SE1305 or SE1392. KEGG R07460.
- [Enzyme]-S-sulfanylcysteine + C15813 <=> C15814 in the intracellular. R07461, encoded by SE1391. KEGG R07461.
- 2-Methyl-4-amino-5-hydroxymethylpyrimidine diphosphate + ADP <=> ATP + 4-amino-2-methyl-5-phosphonatomethylpyrimidine(2-) in the intracellular. ATP:4-amino-2-methyl-5-phosphomethylpyrimidine phosphotransferase (EC 2.7.4.7), encoded by SE1692 or MetaCyc_GCDG_351_MONOMER or MetaCyc_GCDG_1742_MONOMER. KEGG R04509.
- H(+) + 2-Methyl-4-amino-5-hydroxymethylpyrimidine diphosphate + 4-methyl-5-(2-phosphonatooxyethyl)thiazole(2-) <=> diphosphate(3-) + thiamine(1+) monophosphate(2-) in the intracellular. 2-methyl-4-amino-5-hydroxymethylpyrimidine-diphosphate:4-methyl-5-(2-phosphoethyl)-thiazole 2-methyl-4-aminopyridine-5-methenyltransferase (EC 2.5.1.3), encoded by SE1690 or MetaCyc_GCDG_1740_MONOMER or MetaCyc_GCDG_2116_MONOMER. KEGG R03223.
- ATP + thiamine(1+) monophosphate(2-) <=> ADP + Thiamine diphosphate in the intracellular. ATP:thiamin-phosphate phosphotransferase (EC 2.7.4.16), no gene assigned. KEGG R00617.
- H(+) + pyruvate + D-glyceraldehyde 3-phosphate <=> CO(2) + 1-deoxy-D-xylulose 5-phosphate(2-) in the intracellular. 1-Deoxy-D-xylulose-5-phosphate pyruvate-lyase (carboxylating) (EC 2.2.1.7), no gene assigned. KEGG R05636.
- 2-(2-carboxy-4-methylthiazol-5-yl)ethyl phosphate <=> (R,Z)- 2-(2-carboxy-4-methylthiazol-5(2H)-ylidene)ethyl phosphate in the intracellular. 2-(2-carboxy-4-methylthiazol-5-yl)ethyl phosphate isomerase (EC 5.3.99.10), no gene assigned. KEGG R09977.